Alanine, aspartate and glutamate metabolism in Hydrobacter penzbergensis
Subsystem of 1235997.0 (lanl/friendlyNets), a genome-scale metabolic model of Hydrobacter penzbergensis. It holds 17 reactions and 23 genes.
The model file names no subsystems; reactions are grouped by the subsystem or pathway that their identifiers have in BiGG, VMH, KEGG or MetaCyc, so a group may be only a fragment of its pathway.

1. Carbon-dioxide:ammonia ligase (ADP-forming,carbamate-phosphorylating) (rxn00113_c0), EC 6.3.4.16, 6.3.4.16-
   H2O + 2 ATP + CO2 + NH3 -> 2 ADP + Phosphate + 3 H+ + Carbamoylphosphate  (cytosol)
   Genes: SDW32897.1

2. L-Alanine:NAD+ oxidoreductase (deaminating) (rxn00278_c0), EC 1.4.1.1
   H2O + NAD + L-Alanine <-> NADH + NH3 + Pyruvate + H+  (cytosol)
   Genes: SDW92148.1

3. L-Alanine:2-oxoglutarate aminotransferase (rxn00191_c0), EC 2.6.1.2
   2-Oxoglutarate + L-Alanine <-> Pyruvate + L-Glutamate  (cytosol)
   Genes: SDW81906.1

4. L-glutamine:D-fructose-6-phosphate isomerase (deaminating) (rxn00555_c0), EC 2.6.1.16
   L-Glutamine + D-fructose-6-phosphate <-> D-Glucosamine phosphate + L-Glutamate  (cytosol)
   Genes: SDX65282.1

5. L-Glutamate:NAD+ oxidoreductase (deaminating) (rxn00182_c0), EC 1.4.1.2, 1.4.1.3, 1.4.1.4
   H2O + NAD + L-Glutamate <-> NADH + NH3 + 2-Oxoglutarate + H+  (cytosol)
   Genes: SDW18258.1

6. L-Glutamate:NADP+ oxidoreductase (deaminating) (rxn00184_c0), EC 1.4.1.3, 1.4.1.4
   H2O + NADP + L-Glutamate <-> NADPH + NH3 + 2-Oxoglutarate + H+  (cytosol)
   Genes: SDW10046.1 or SDX27035.1 or SDW09999.1 or SDX27324.1 or SDW18258.1

7. L-Aspartate:2-oxoglutarate aminotransferase (rxn00260_c0), EC 2.6.1.1
   2-Oxoglutarate + L-Aspartate <-> L-Glutamate + Oxaloacetate  (cytosol)
   Genes: SDX26811.1 or SDX26811.1 or SDX37977.1 or SDX58145.1 or SDX50437.1

8. L-Glutamate:ammonia ligase (ADP-forming) (rxn00187_c0), EC 6.3.1.2
   ATP + NH3 + L-Glutamate -> ADP + Phosphate + L-Glutamine + H+  (cytosol)
   Genes: SDW33096.1

9. L-Glutamine amidohydrolase (rxn00189_c0), EC 3.5.1.2, 3.5.1.38, 6.3.5.4
   H2O + L-Glutamine -> NH3 + L-Glutamate  (cytosol)
   Genes: SDX10599.1 or SDW69891.1 or SDX44288.1 or SDW11839.1

10. L-Glutamate:NADP+ oxidoreductase (transaminating) (rxn00085_c0), EC 1.4.1.13
   NADP + 2 L-Glutamate <-> NADPH + 2-Oxoglutarate + L-Glutamine + H+  (cytosol)
   Genes: SDW10046.1 and (SDX27035.1 or SDW09999.1 or SDX27324.1)

11. L-glutamine:D-fructose-6-phosphate isomerase (deaminating) (rxn15064_c0), EC 2.6.1.16
   L-Glutamine + 6-O-phosphonato-beta-D-fructofuranose -> L-Glutamate + D-Glucosamine phosphate  (cytosol)

12. (S)-1-pyrroline-5-carboxylate:NADP+ oxidoreductase (rxn00504_c0), EC 1.5.1.12
   2 H2O + NADP + 1-Pyrroline-5-carboxylate <-> NADPH + L-Glutamate + H+  (cytosol)
   Genes: SDX22632.1

13. L-Asparagine amidohydrolase (rxn00342_c0), EC 3.5.1.1, 3.5.1.38
   L-Asparagine + H2O -> NH3 + L-Aspartate  (cytosol)
   Genes: SDW62931.1

14. L-Aspartic acid:oxygen oxidoreductase (deaminating) (rxn00262_c0), EC 1.4.3.16, 1.4.3.2
   O2 + H2O + L-Aspartate -> NH3 + H2O2 + Oxaloacetate  (cytosol)
   Genes: SDW61319.1

15. L-Citrulline:L-aspartate ligase (AMP-forming) (rxn01434_c0), EC 6.3.4.5
   ATP + L-Aspartate + Citrulline -> PPi + AMP + 2 H+ + L-Argininosuccinate  (cytosol)
   Genes: SDW60865.1

16. 2-(Nomega-L-arginino)succinate arginine-lyase (fumarate-forming) (rxn00802_c0), EC 4.3.2.1
   L-Argininosuccinate <-> L-Arginine + Fumarate  (cytosol)
   Genes: SDW61067.1

17. L-Alanine:glyoxylate aminotransferase (rxn00272_c0), EC 2.6.1.44
   L-Alanine + Glyoxalate -> Pyruvate + Glycine  (cytosol)